. (ModelSEED/MicrobiomeNotebooks): Pyruvate metabolism
Organism: Phocaeicola vulgatus ATCC 8482
11 reactions and 12 genes.
The model file names no subsystems; reactions are grouped by the subsystem or pathway that their identifiers have in BiGG, VMH, KEGG or MetaCyc, so a group may be only a fragment of its pathway.

- Oxaloacetate + H+ => CO2 + Pyruvate in the cytosol. oxaloacetate carboxy-lyase (pyruvate-forming) (EC 1.1.1.38, 1.1.1.40, 4.1.1.112), encoded by FDDJJK_10210 or FDDJJK_10215 or FDDJJK_17260.
- H2O + ATP + Pyruvate => Phosphate + AMP + Phosphoenolpyruvate + 3 H+ in the cytosol. ATP:pyruvate,water phosphotransferase (EC 2.7.9.2), encoded by FDDJJK_01300.
- NAD + D-Lactate <=> NADH + Pyruvate + H+ in the cytosol. (R)-Lactate:NAD+ oxidoreductase (EC 1.1.1.28), encoded by FDDJJK_12885.
- ATP + Phosphate + Pyruvate => PPi + AMP + Phosphoenolpyruvate + 2 H+ in the cytosol. ATP:pyruvate,phosphate phosphotransferase (EC 2.7.9.1), encoded by FDDJJK_17320.
- CoA + Pyruvate => Acetyl-CoA + Formate in the cytosol. Acetyl-CoA:formate C-acetyltransferase (EC 2.3.1.54), encoded by FDDJJK_07390 or FDDJJK_14880.
- NAD + D-Lactaldehyde <=> NADH + H+ + 2-Oxopropanal in the cytosol. (R)-Lactaldehyde:NAD+ oxidoreductase (EC 1.1.1.21, 1.1.1.78, 1.1.1.79), encoded by FDDJJK_00380 or FDDJJK_00380.
- (R)-S-Lactoylglutathione <=> GSH + 2-Oxopropanal in the cytosol. (R)-S-Lactoylglutathione methylglyoxal-lyase (isomerizing) (EC 4.4.1.5), encoded by FDDJJK_15155.
- H2O + NAD + L-Lactaldehyde <=> NADH + 2 H+ + L-Lactate in the cytosol. (S)-lactaldehyde:NAD+ oxidoreductase (EC 1.2.1.-, 1.2.1.21, 1.2.1.22), encoded by FDDJJK_09295.
- NADP + L-Malate => NADPH + CO2 + Pyruvate in the cytosol. (S)-Malate:NADP+ oxidoreductase(oxaloacetate-decarboxylating) (EC 1.1.1.40), encoded by FDDJJK_01270.
- D-Lactate => L-Lactate in the cytosol. lactate racemase (EC 5.1.2.1), no gene assigned.
- 2 Cytochrome c3+ + D-Lactate => 2 Cytochrome c2+ + Pyruvate + 2 H+ in the cytosol. (R)-Lactate:ferricytochrome-c 2-oxidoreductase (EC 1.1.2.4), no gene assigned.